One subsystem of Cecum.out.p_ctg.gfa.seq.fa.len.linear.fa.bin.762 (ParkinsonLab/ChickenGIT_modeling), a genome-scale metabolic model of an organism or community that the file does not name: 4 reactions and 1 gene.

reaction | equation | compartment | EC | gene rule | PMID
Ethanol:NADP+ oxidoreductase | NADP + Ethanol <=> H+ + Acetaldehyde + NADPH | cytosol | 1.1.1.2 | sequence_1_813245_814333 | -
Glycerol:NADP+ oxidoreductase | NADP + Glycerol <=> H+ + NADPH + D-Glyceraldehyde | cytosol | 1.1.1.21, 1.1.1.139 | sequence_1_813245_814333 | -
indole-3-ethanol:NADP+ oxidoreductase | NADP + Tryptophol <=> H+ + NADPH + Indoleacetaldehyde | cytosol | 1.1.1.2 | sequence_1_813245_814333 | -
6-Hydroxyhexanoate:NADP+ oxidoreductase | NADP + 6-Hydroxyhexanoate <=> H+ + NADPH + 6-Oxohexanoate | cytosol | 1.1.1.2 | sequence_1_813245_814333 | -

Subsystem: erythritol biosynthesis I